One subsystem of newOryzae (nachonase/corOryzae), a genome-scale metabolic model of an organism or community that the file does not name: 10 reactions and 36 genes.

reaction | equation | compartment | EC | gene rule | PMID
Maleylacetoacetate isomerase | 4-maleylacetoacetate -> 4-fumarylacetoacetate | cytosol | 5.2.1.2 | OAory_01064760 | -
Fumarylacetoacetate hydrolase | 4-fumarylacetoacetate -> acetoacetate + fumarate | cytosol | 3.7.1.2 | OAory_01047770 or OAory_01064770 | -
Phenylalanine ammonia-lyase | l-phenylalanine -> nh3 + cinnamate | cytosol | 4.3.1.5 | OAory_01009380 or OAory_01011960 or OAory_01019500 or OAory_01033300 or OAory_01072190 or OAory_01090270 or OAory_01093240 or OAory_01093790 | -
Phospho-2-dehydro-3-deoxyheptonate aldolase | d-erythrose 4-phosphate + phosphoenolpyruvate -> 2-dehydro-3-deoxy-d-arabino-heptonate 7-phosphate + phosphate | cytosol | 2.5.1.54 | OAory_01006400 or OAory_01013080 or OAory_01028240 or OAory_01106720 | -
Tryptophan synthetase | 1-(indol-3-yl)glycerol 3-phosphate + l-serine -> d-glyceraldehyde 3-phosphate + l-tryptophan | cytosol | 4.2.1.20 | OAory_01002890 or OAory_01029920 or OAory_01035660 or OAory_01040150 or (OAory_01040150 and OAory_01002890) | -
Formamidase | l-formylkynurenine -> formate + l-kynurenine | cytosol | 3.5.1.9 | OAory_01091300 | -
Prephenate dehydratase | prephenate -> co2 + keto-phenylpyruvate | cytosol | 4.2.1.51 | OAory_01048050 | -
Peroxidase | h2o2 + l-phenylalanine -> co2 + 2-phenylacetamide | mitochondria | 1.11.1.7 | OAory_01043470 | -
Acetamidase | indole-3-acetamide -> indole-3-acetate + nh3 | cytosol | 3.5.1.4 | OAory_01008080 or OAory_01011210 or OAory_01014610 or OAory_01022460 or OAory_01053810 or OAory_01054740 or OAory_01065320 or OAory_01086300 or OAory_01087060 or OAory_01098990 or OAory_01102820 or OAory_01112050 | -
2-oxoglutarate dehydrogenase | coenzyme a + 2-oxoadipate -> co2 + glutaryl-coa | cytosol | 1.2.4.2 | OAory_01004070 or OAory_01057660 | -

Genes: OAory_01064760, OAory_01009380, OAory_01011960, OAory_01019500, OAory_01033300, OAory_01072190, OAory_01090270, OAory_01093240, OAory_01093790, OAory_01006400, OAory_01013080, OAory_01028240, OAory_01106720, OAory_01002890, OAory_01029920, OAory_01035660, OAory_01040150, OAory_01091300, OAory_01048050, OAory_01047770, OAory_01064770, OAory_01043470, OAory_01008080, OAory_01011210, OAory_01014610, OAory_01022460, OAory_01053810, OAory_01054740, OAory_01065320, OAory_01086300, OAory_01087060, OAory_01098990, OAory_01102820, OAory_01112050, OAory_01004070, OAory_01057660

Subsystem: Phenylalanine, tyrosine and tryptophan biosynthesis (Aromatic amino acids)